Nitrogen metabolism in Pseudomonas putida KT2440
Subsystem of KT2440-Final (SBRG/Pseudomonas_putida_GEMs), a genome-scale metabolic model of Pseudomonas putida KT2440. It holds 9 reactions and 8 genes.
The model file names no subsystems; reactions are grouped by the subsystem or pathway that their identifiers have in BiGG, VMH, KEGG or MetaCyc, so a group may be only a fragment of its pathway.

reaction | equation | compartment | EC | gene rule | PMID
agmatine deaminase | Agmatine + H2O → N-Carbamoylputrescine + H+ + Ammonium | cytosol | 3.5.3.12 | aguA [PP_0266] | -
N carbamoylputrescine amidohydrolase | N-Carbamoylputrescine + 2 H2O + 2 H+ → Bicarbonate + Ammonium + Putrescine | cytosol | 3.5.1.53 | aphA [PP_5340] | -
allantoinase | Allantoin + H2O → Allantoate + H+ | cytosol | 3.5.2.5 | puuE [PP_4286] | -
Carbamate kinase | ATP + CO2 + Ammonium ⇌ ADP + Carbamoyl phosphate + 2 H+ | cytosol | 2.7.2.2 | arcC [PP_0999] | -
carboxylic acid dissociation | CO2 + H2O ⇌ Carbonic acid | cytosol | 4.2.1.1 | cynT [PP_0100] | -
nitric oxide dioxygenase | NADH + 2 Nitric oxide + 2 O2 → H+ + NAD+ + 2 Nitrate | cytosol | 1.14.12.17 | hmp [PP_0808] | -
nitrate reductase NADH | H+ + NADH + Nitrate → H2O + NAD+ + Nitrite | cytosol | 1.7.1.1 | PP_1703 | -
nitric oxide dioxygenase | NADPH + 2 Nitric oxide + 2 O2 → H+ + NADP+ + 2 Nitrate | cytosol | 1.14.12.17 | hmp [PP_0808] | -
Ureidoglycolate hydrolase | H2O + 2 H+ + (-)-Ureidoglycolate → CO2 + Glyoxylate + 2 Ammonium | cytosol | 3.5.3.19 | allA [PP_4288] | -

Genes: aguA, puuE, arcC, aphA, cynT, hmp, PP_1703, allA